One subsystem of The Consensus Genome-Scale Metabolic Model of Yeast (hongzhonglu/digital_cell_course), a genome-scale metabolic model of Saccharomyces cerevisiae S288C: 9 reactions and 11 genes.

reaction | equation | compartment | EC | gene rule | PMID
phosphoglucosamine mutase | alpha-D-glucosamine 1-phosphate <-> alpha-D-glucosamine 6-phosphate | cytoplasm | 5.4.2.3 | PCM1 | 8174553
glucosamine-6-phosphate deaminase | alpha-D-glucosamine 6-phosphate + H2O -> ammonium + D-fructose 6-phosphate | cytoplasm | - | - | 369615
N-acetylglucosamine-6-phosphate synthase | acetyl-CoA + alpha-D-glucosamine 6-phosphate -> coenzyme A + H+ + N-acetyl-D-glucosamine 6-phosphate | cytoplasm | 2.3.1.4 | GNA1 | 9867860
phosphoacetylglucosamine mutase | N-acetyl-D-glucosamine 6-phosphate <-> N-acetyl-alpha-D-glucosamine 1-phosphate | cytoplasm | 5.4.2.3 | PCM1 | 8174553
UDP-N-acetylglucosamine diphosphorylase | H+ + N-acetyl-alpha-D-glucosamine 1-phosphate + UTP <-> diphosphate + UDP-N-acetyl-alpha-D-glucosamine | cytoplasm | 2.7.7.23 | QRI1 | 16408321
chitin synthase | UDP-N-acetyl-alpha-D-glucosamine -> chitin + H+ + UDP | cytoplasm | 2.4.1.16 | CHS3 or CHS2 or CHS1 | 16408321
[1,4-(N-Acetyl-beta-D-glucosaminyl)]n glycanohydrolase | chitin + H2O <-> N-Acetyl-D-glucosamine | cytoplasm | 3.2.1.14 | CTS2 or CTS1 | -
NADH:ferricytochrome-b5 oxidoreductase | NADH + 2 Ferricytochrome b5 <-> H+ + NAD + 2 Ferrocytochrome b5 | endoplasmic reticulum membrane | 1.6.2.2 | CBR1 or PGA3 | -
NADH-cytochrome b5 reductase 1 (EC 1.6.2.2) (Microsomal cytochrome b reductase) (P35) | NADH + 2 Ferricytochrome b5 <-> H+ + NAD + 2 Ferrocytochrome b5 | mitochondrion | 1.6.2.2 | CBR1 or MCR1 or PGA3 | -

Subsystem: Amino sugar and nucleotide sugar metabolism